# 2-Oxocarboxylic acid metabolism - Caminicella sporogenes
KEGG pathway cspo01210
Organism: Caminicella sporogenes (Prokaryotes > Bacteria > Clostridia > Caminicella)
Derived from the reference map by orthology, which does not show that the pathway is active here.
Class: Pathway map

2-Oxocarboxylic acids, also called 2-oxo acids and alpha-keto acids, are the most elementary set of metabolites that includes pyruvate (2-oxopropanoate), 2-oxobutanoate, oxaloacetate (2-oxosuccinate) and 2-oxoglutarate. This diagram illustrates the architecture of chain extension and modification reaction modules for 2-oxocarboxylic acids. The chain extension module RM001 is a tricarboxylic pathway where acetyl-CoA derived carbon is used to extend the chain length by one. The chain modification modules RM002 (including RM032) and RM033, together with a reductive amination step (RC00006 or RC00036), generate basic and branched-chain amino acids, respectively. The modification module RM030 is used in the biosynthesis of glucosinolates, a class of plant secondary metabolites, for conversion to oxime followed by addition of thio-glucose moiety. Furthermore, the chain extension from 2-oxoadipate to 2-oxosuberate is followed by coenzyme B biosynthesis in methonogenic archaea.

Reactions:
* 3-Methyl-2-oxobutanoic acid <=> L-Valine. L-Valine + 2-Oxoglutarate <=> 3-Methyl-2-oxobutanoic acid + L-Glutamate (R01214, EC 2.6.1.42). Catalysed by branched-chain amino acid aminotransferase: QNI18_01315.
* (S)-3-Methyl-2-oxopentanoic acid <=> L-Isoleucine. L-Isoleucine + 2-Oxoglutarate <=> (S)-3-Methyl-2-oxopentanoic acid + L-Glutamate (R02199, EC 2.6.1.42). Catalysed by branched-chain amino acid aminotransferase: QNI18_01315.
* L-Aspartate => 4-Phospho-L-aspartate. ATP + L-Aspartate <=> ADP + 4-Phospho-L-aspartate (R00480, EC 2.7.2.4). Catalysed by aspartate kinase: QNI18_04115, dapG (QNI18_10560).
* 4-Phospho-L-aspartate => L-Aspartate 4-semialdehyde. L-Aspartate 4-semialdehyde + Orthophosphate + NADP+ <=> 4-Phospho-L-aspartate + NADPH + H+ (R02291, EC 1.2.1.11). Catalysed by aspartate-semialdehyde dehydrogenase: QNI18_08030.
* Links 2-Oxoglutarate + L-Phenylalanine and L-Glutamate + Phenylpyruvate. L-Phenylalanine + 2-Oxoglutarate <=> Phenylpyruvate + L-Glutamate (R00694, EC 2.6.1.1). Catalysed by aspartate aminotransferase: QNI18_02465, QNI18_05260, QNI18_10660.
* Links 2-Oxoglutarate + L-Tyrosine and L-Glutamate + 3-(4-Hydroxyphenyl)pyruvate. L-Tyrosine + 2-Oxoglutarate <=> 3-(4-Hydroxyphenyl)pyruvate + L-Glutamate (R00734, EC 2.6.1.1). Catalysed by aspartate aminotransferase: QNI18_02465, QNI18_05260, QNI18_10660.
* 2-Oxoglutarate => Succinyl-CoA. 2 Reduced ferredoxin + Succinyl-CoA + CO2 + 2 H+ <=> 2 Oxidized ferredoxin + 2-Oxoglutarate + CoA (R01197, EC 1.2.7.11, 1.2.7.3). Catalysed by 2-oxoglutarate/2-oxoacid ferredoxin oxidoreductase subunit alpha: QNI18_02245, QNI18_10720; 2-oxoglutarate/2-oxoacid ferredoxin oxidoreductase subunit beta: QNI18_02240, QNI18_10715; 2-oxoglutarate ferredoxin oxidoreductase subunit delta: QNI18_02250, QNI18_10725; 2-oxoglutarate ferredoxin oxidoreductase subunit gamma: QNI18_02235, QNI18_10710.
* 2-Oxoadipate <=> L-2-Aminoadipate. L-2-Aminoadipate + 2-Oxoglutarate <=> 2-Oxoadipate + L-Glutamate (R01939, EC 2.6.1.39). Catalysed by 2-aminoadipate transaminase: QNI18_04305.
* Pyruvate => Acetyl-CoA. 2 Reduced ferredoxin + Acetyl-CoA + CO2 + 2 H+ <=> 2 Oxidized ferredoxin + Pyruvate + CoA (R01196, EC 1.2.7.1, 1.2.7.11). Catalysed by 2-oxoglutarate/2-oxoacid ferredoxin oxidoreductase subunit alpha: QNI18_02245, QNI18_10720; 2-oxoglutarate/2-oxoacid ferredoxin oxidoreductase subunit beta: QNI18_02240, QNI18_10715; pyruvate-ferredoxin/flavodoxin oxidoreductase: nifJ (QNI18_03770).
* Pyruvate => Acetyl-CoA. Pyruvate + CoA + Oxidized flavodoxin <=> Acetyl-CoA + CO2 + Reduced flavodoxin (R10866, EC 1.2.8.1). Catalysed by pyruvate-ferredoxin/flavodoxin oxidoreductase: nifJ.
* 2-Oxobutanoate <=> (S)-2-Aminobutanoate. (S)-2-Aminobutanoate + 2-Oxoglutarate <=> 2-Oxobutanoate + L-Glutamate (R10991, EC 2.6.1.42). Catalysed by branched-chain amino acid aminotransferase: QNI18_01315.
* Oxaloacetate <=> L-Aspartate. L-Aspartate + 2-Oxoglutarate <=> Oxaloacetate + L-Glutamate (R00355, EC 2.6.1.1). Catalysed by aspartate aminotransferase: QNI18_02465, QNI18_05260, QNI18_10660.
* 4-Methyl-2-oxopentanoate <=> L-Leucine. L-Leucine + 2-Oxoglutarate <=> 4-Methyl-2-oxopentanoate + L-Glutamate (R01090, EC 2.6.1.42). Catalysed by branched-chain amino acid aminotransferase: QNI18_01315.
* L-Alanine <=> Pyruvate. L-Alanine + Glyoxylate <=> Pyruvate + Glycine (R00369, EC 2.6.1.-). Catalysed by 2-aminoadipate transaminase: QNI18_04305.
* Links 2-Oxo-5-methylthiopentanoic acid and Homomethionine. 2-Oxo-5-methylthiopentanoic acid + L-Amino acid <=> Homomethionine + 2-Oxo acid (R08622, EC 2.6.1.-). Catalysed by branched-chain amino acid aminotransferase: QNI18_01315.
* Links 2-Oxo-6-methylthiohexanoic acid and Dihomomethionine. 2-Oxo-6-methylthiohexanoic acid + L-Amino acid <=> Dihomomethionine + 2-Oxo acid (R08626, EC 2.6.1.-). Catalysed by branched-chain amino acid aminotransferase: QNI18_01315.

Modules complete in this genome:
* Pyruvate oxidation, pyruvate => acetyl-CoA (M00307)
